1206458.0 (lanl/friendlyNets): Thiamine metabolism
Organism: Novosphingobium sp. MBES04
10 reactions and 9 genes.
The model file names no subsystems; reactions are grouped by the subsystem or pathway that their identifiers have in BiGG, VMH, KEGG or MetaCyc, so a group may be only a fragment of its pathway.

reaction | equation | compartment | EC | gene rule | PMID
rxn01537_c0: Thiamin hydrolase | H2O + Thiamin → 4-Methyl-5--2-hydroxyethyl-thiazole + H+ + Toxopyrimidine | cytosol | 3.5.99.2 | GAM04180.1 | -
rxn02484_c0: ATP:4-amino-5-hydroxymethyl-2-methylpyrimidine 5-phosphotransferase | Toxopyrimidine + ATP → 4-Amino-5-phosphomethyl-2-methylpyrimidine + ADP + H+ | cytosol | 2.7.1.49 | GAM04722.1 | -
rxn03108_c0: ATP:4-amino-2-methyl-5-phosphomethylpyrimidine phosphotransferase | ATP + H+ + 4-Amino-5-phosphomethyl-2-methylpyrimidine → ADP + 4-Amino-2-methyl-5-diphosphomethylpyrimidine | cytosol | 2.7.4.7 | GAM04722.1 | -
rxn02305_c0: 2-methyl-4-amino-5-hydroxymethylpyrimidine-diphosphate:4-methyl-5-(2-phosphoethyl)-thiazole 2-methyl-4-aminopyridine-5-methenyltransferase | 4-Methyl-5--2-phosphoethyl-thiazole + 4-Amino-2-methyl-5-diphosphomethylpyrimidine → Thiamine phosphate + PPi | cytosol | 2.5.1.3 | GAM06390.1 | -
rxn00438_c0: ATP:thiamin-phosphate phosphotransferase | ATP + H+ + Thiamine phosphate → ADP + TPP | cytosol | 2.7.4.16 | GAM06406.1 or GAM06405.1 | -
rxn23042_c0: thiamine-phosphate diphosphorylase | 2 H+ + 4-Amino-2-methyl-5-diphosphomethylpyrimidine + 2-(2-Carboxy-4-methylthiazol-5-yl)ethyl phosphate → CO2 + PPi + Thiamine phosphate | cytosol | 2.5.1.3 | GAM06390.1 | -
rxn20643_c0: thiC (gene name) | S-Adenosyl-L-methionine + AIR ⇌ CO + Formate + L-Methionine + H+ + 4-Amino-5-phosphomethyl-2-methylpyrimidine + 5'-Deoxyadenosine | cytosol | 4.1.99.17 | GAM05388.1 | -
rxn03909_c0: 1-Deoxy-D-xylulose-5-phosphate pyruvate-lyase (carboxylating) | Pyruvate + H+ + Glyceraldehyde3-phosphate → CO2 + 1-deoxy-D-xylulose5-phosphate | cytosol | 2.2.1.7 | GAM04737.1 or GAM04736.1 | -
rxn16823_c0: 2-(2-carboxy-4-methylthiazol-5-yl)ethyl phosphate isomerase | (2R,5Z)-4-methyl-5-[2-(phosphonatooxy)ethylidene]-2,5-dihydro-1,3-thiazole-2-carboxylate → 2-(2-Carboxy-4-methylthiazol-5-yl)ethyl phosphate | cytosol | 5.3.99.10 | GAM03884.1 | -
rxn01538_c0: ATP:thiamine phosphotransferase | ATP + Thiamin → ADP + H+ + Thiamine phosphate | cytosol | 2.7.1.89 | - | -

Genes: GAM06390.1, GAM04722.1, GAM04180.1, GAM04737.1, GAM04736.1, GAM06406.1, GAM06405.1, GAM03884.1, GAM05388.1